Ribosome - Klebsiella pneumoniae JM45
KEGG pathway kpj03010
Organism: Klebsiella pneumoniae JM45 (Prokaryotes > Bacteria > Enterobacteria > Klebsiella)
The steps and any description are KEGG's general ones. This genome's genes are matched to them by orthology.
Class: Genetic Information Processing > Translation

## Genes
  N559_r001: 16S ribosomal RNA [K01977]
  N559_r005: 16S ribosomal RNA [K01977]
  N559_r010: 16S ribosomal RNA [K01977]
  N559_r013: 16S ribosomal RNA [K01977]
  N559_r016: 16S ribosomal RNA [K01977]
  N559_r019: 16S ribosomal RNA [K01977]
  N559_r022: 16S ribosomal RNA [K01977]
  N559_r025: 16S ribosomal RNA [K01977]
  N559_r002: 23S ribosomal RNA [K01980]
  N559_r006: 23S ribosomal RNA [K01980]
  N559_r009: 23S ribosomal RNA [K01980]
  N559_r012: 23S ribosomal RNA [K01980]
  N559_r015: 23S ribosomal RNA [K01980]
  N559_r018: 23S ribosomal RNA [K01980]
  N559_r021: 23S ribosomal RNA [K01980]
  N559_r024: 23S ribosomal RNA [K01980]
  N559_r003: 5S ribosomal RNA [K01985]
  N559_r004: 5S ribosomal RNA [K01985]
  N559_r007: 5S ribosomal RNA [K01985]
  N559_r008: 5S ribosomal RNA [K01985]
  N559_r011: 5S ribosomal RNA [K01985]
  N559_r014: 5S ribosomal RNA [K01985]
  N559_r017: 5S ribosomal RNA [K01985]
  N559_r020: 5S ribosomal RNA [K01985]
  N559_r023: 5S ribosomal RNA [K01985]
  N559_3340: 30S ribosomal protein S1 [K02945]
  N559_4232: 30S ribosomal protein S2 [K02967]
  N559_0440: 30S ribosomal protein S3 [K02982]
  N559_0456: 30S ribosomal protein S4 [K02986]
  N559_0451: 30S ribosomal protein S5 [K02988]
  N559_4700: 30S ribosomal protein S6 [K02990]
  N559_0427: 30S ribosomal protein S7 [K02992]
  N559_0448: 30S ribosomal protein S8 [K02994]
  N559_0534: 30S ribosomal protein S9 [K02996]
  N559_0433: 30S ribosomal protein S10 [K02946]
  N559_0455: 30S ribosomal protein S13 [K02952]
  N559_0447: 30S ribosomal protein S14 [K02954]
  N559_0593: 30S ribosomal protein S15 [K02956]
  N559_1322: 30S ribosomal protein S16 [K02959]
  N559_4699: 30S ribosomal protein S18 [K02963]
  N559_0702: ribosomal protein S21 [K02970]
  N559_4936: 50S ribosomal protein L1 [K02863]
  N559_0437: 50S ribosomal protein L2 [K02886]
  N559_0434: 50S ribosomal protein L3 [K02906]
  N559_0435: 50S ribosomal protein L4 [K02926]
  N559_0446: 50S ribosomal protein L5 [K02931]
  N559_0449: 50S ribosomal protein L6 [K02933]
  N559_4698: 50S ribosomal protein L9 [K02939]
  N559_4935: ribosomal protein L10 [K02864]
  N559_4937: 50S ribosomal protein L11 [K02867]
  N559_4934: 50S ribosomal protein L7/L12 [K02935]
  N559_0533: ribosomal protein L13 [K02871]
  N559_0443: ribosomal protein L14 [K02874]
  N559_0453: 50S ribosomal protein L15 [K02876]
  N559_0441: 50S ribosomal protein L16 [K02878]
  N559_0458: 50S ribosomal protein L17 [K02879]
  N559_0450: 50S ribosomal protein L18 [K02881]
  N559_1325: 50S ribosomal protein L19 [K02884]
  N559_2105: 50S ribosomal protein L20 [K02887]
  N559_0571: 50S ribosomal protein L21 [K02888]
  N559_0436: rpL23-SA fusion protein [K02892]
  N559_0445: 50S ribosomal protein L24 [K02895]
  N559_1635: ribosomal 5S rRNA E-loop binding protein Ctc/L25/TL5 [K02897]
  N559_0572: 50S ribosomal protein L27 [K02899]
  N559_0170: 50S ribosomal protein L28 [K02902]
  N559_0442: 50S ribosomal protein L29 [K02904]
  N559_0452: ribosomal protein L30 [K02907]
  N559_3968: 50S ribosomal protein L31 type
  N559_5048: 50S ribosomal protein L31 [K02909]
  N559_3201: 50S ribosomal protein L32 [K02911]
  N559_0171: 50S ribosomal protein L33 [K02913]
  N559_2104: 50S ribosomal protein L35 [K02916]
  N559_3967: 50S ribosomal protein L36 [K02919]
